A KEGG organism pathway
Organism: Cobetia sp. AM6 (Prokaryotes > Bacteria > other Gammaproteobacteria > Cobetia)
Projected from a reference pathway through KEGG orthologs, so not all of it need apply to this organism.

Reaction sequence 1
1. Nitrate => Nitrite. Nitrite + Acceptor + H2O <=> Nitrate + Reduced acceptor (R00798, EC 1.7.99.-). Catalysed by assimilatory nitrate reductase catalytic subunit: narB (CLAM6_30290).
2. Nitrite => Ammonia. Ammonia + 3 NAD+ + 2 H2O <=> Nitrite + 3 NADH + 3 H+ (R00787, EC 1.7.1.15, 1.7.1.4). Catalysed by nitrite reductase (NADH) large subunit: nirB (CLAM6_30310); nitrite reductase (NADH) small subunit: nirD (CLAM6_30320); nitrite reductase [NAD(P)H] large subunit: CLAM6_30300. Alternatively: Ammonia + 3 NADP+ + 2 H2O <=> Nitrite + 3 NADPH + 3 H+ (R00789, EC 1.7.1.4). Catalysed by nitrite reductase [NAD(P)H] large subunit: CLAM6_30300.

Name of this pathway: Nitrogen cycle - Cobetia sp. AM6
KEGG pathway cobe01310
Class: Pathway map
